# Mismatch repair - Thermomonas sp. XSG
KEGG pathway thex03430
Organism: Thermomonas sp. XSG (Prokaryotes > Bacteria > other Gammaproteobacteria > Thermomonas)
Derived from the reference map by orthology, which does not show that the pathway is active here.
Only part of this genome's gene assignments is listed here.
Class: Genetic Information Processing > Replication and repair

[Genes]
* sbcB (ICG51_000195): exodeoxyribonuclease I [K01141; EC 3.1.11.1]
* ligA (ICG51_000347): DNA ligase (NAD+) [K01972; EC 6.5.1.2]
* dnaE (ICG51_000656): DNA polymerase III subunit alpha [K02337; EC 2.7.7.7]
* dnaN (ICG51_001446): DNA polymerase III subunit beta [K02338; EC 2.7.7.7]
* ICG51_001115: DNA polymerase III subunit chi [K02339; EC 2.7.7.7]
* ICG51_002258: DNA polymerase III subunit delta [K02340; EC 2.7.7.7]
* dnaX (ICG51_002137): DNA polymerase III subunit gamma/tau [K02343; EC 2.7.7.7]
* ssb (ICG51_000713): single-strand DNA-binding protein [K03111]
* mutS (ICG51_002487): DNA mismatch repair protein MutS [K03555]
* mutL (ICG51_002315): DNA mismatch repair protein MutL [K03572]
* ICG51_000446: exodeoxyribonuclease VII large subunit [K03601; EC 3.1.11.6]
* uvrD (ICG51_001263): DNA helicase II [K03657; EC 5.6.2.4]
* recJ (ICG51_000179): single-stranded-DNA-specific exonuclease [K07462; EC 3.1.-.-]
